A KEGG organism pathway
Organism: Aeromonas hydrophila subsp. hydrophila ATCC 7966 (Prokaryotes > Bacteria > other Gammaproteobacteria > Aeromonas)
Derived from the reference map by orthology, which does not show that the pathway is active here.

[Reaction sequence 1]
Step 1: L-Tyrosine <=> 3-(4-Hydroxyphenyl)pyruvate. L-Tyrosine + 2-Oxoglutarate <=> 3-(4-Hydroxyphenyl)pyruvate + L-Glutamate (R00734, EC 2.6.1.1, 2.6.1.57, 2.6.1.9). Catalysed by aspartate aminotransferase: aspC (AHA_2783); histidinol-phosphate aminotransferase: hisC (AHA_2194); aromatic-amino-acid transaminase: AHA_0624.
Step 2: 3-(4-Hydroxyphenyl)pyruvate => Homogentisate. 3-(4-Hydroxyphenyl)pyruvate + Oxygen <=> Homogentisate + CO2 (R02521, EC 1.13.11.27). Catalysed by 4-hydroxyphenylpyruvate dioxygenase: hppD (AHA_2663).
Step 3: Homogentisate => 4-Maleylacetoacetate. Homogentisate + Oxygen <=> 4-Maleylacetoacetate (R02519, EC 1.13.11.5). Catalysed by homogentisate 1,2-dioxygenase: hmgA (AHA_2662).
Step 4: 4-Maleylacetoacetate <=> 4-Fumarylacetoacetate (R03181, EC 5.2.1.2). Catalysed by maleylacetoacetate isomerase: maiA (AHA_2660).
Step 5: 4-Fumarylacetoacetate => Acetoacetate + Fumarate. Acetoacetate + Fumarate <=> 4-Fumarylacetoacetate + H2O (R01364, EC 3.7.1.2). Catalysed by fumarylacetoacetate (FAA) hydrolase: AHA_2661.

[Further reactions]
Succinate semialdehyde => Succinate. Succinate semialdehyde + NAD+ + H2O <=> Succinate + NADH + H+ (R00713, EC 1.2.1.16). Catalysed by succinate-semialdehyde dehydrogenase / glutarate-semialdehyde dehydrogenase: AHA_3001.
Succinate semialdehyde => Succinate. Succinate semialdehyde + NADP+ + H2O <=> Succinate + NADPH + H+ (R00714, EC 1.2.1.16, 1.2.1.79). Catalysed by succinate-semialdehyde dehydrogenase / glutarate-semialdehyde dehydrogenase: AHA_3001.
3,4-Dihydroxyphenylethyleneglycol <=> 3,4-Dihydroxymandelaldehyde. 3,4-Dihydroxyphenylethyleneglycol + NAD+ <=> 3,4-Dihydroxymandelaldehyde + NADH + H+ (R04880, EC 1.1.1.1). Catalysed by S-(hydroxymethyl)glutathione dehydrogenase / alcohol dehydrogenase: AHA_0214; acetaldehyde dehydrogenase / alcohol dehydrogenase: AHA_2616; alcohol dehydrogenase: AHA_1463.

The pathway described above: Tyrosine metabolism - Aeromonas hydrophila subsp. hydrophila ATCC 7966
KEGG pathway aha00350
Class: Metabolism > Amino acid metabolism

[Modules complete in this genome]
Tyrosine degradation, tyrosine => homogentisate (M00044)
